A KEGG organism pathway
Organism: Azoarcus sp. KH32C (Prokaryotes > Bacteria > Betaproteobacteria > Azoarcus) (part 1 of 3)
The steps and any description are KEGG's general ones. This genome's genes are matched to them by orthology.

Reaction sequence 1
Step 1: Pyruvate <=> (S)-2-Acetolactate. (S)-2-Acetolactate + CO2 <=> 2 Pyruvate (R00226, EC 2.2.1.6). Catalysed by acetolactate synthase I/II/III large subunit: AZKH_1438, AZKH_1954, ilvB (AZKH_3121), ilvI (AZKH_3467), AZKH_p0544; acetolactate synthase I/III small subunit: ilvN (AZKH_3120), ilvH (AZKH_3468).
Step 2: (S)-2-Acetolactate <=> 3-Hydroxy-3-methyl-2-oxobutanoic acid (R05071, EC 1.1.1.86). Catalysed by ketol-acid reductoisomerase: ilvC (AZKH_3469).
Step 3: 3-Hydroxy-3-methyl-2-oxobutanoic acid <=> (R)-2,3-Dihydroxy-3-methylbutanoate. (R)-2,3-Dihydroxy-3-methylbutanoate + NADP+ <=> 3-Hydroxy-3-methyl-2-oxobutanoic acid + NADPH + H+ (R04440, EC 1.1.1.86). Catalysed by ketol-acid reductoisomerase: ilvC.
- Alternative to steps 2-3: (S)-2-Acetolactate => (R)-2,3-Dihydroxy-3-methylbutanoate. (R)-2,3-Dihydroxy-3-methylbutanoate + NADP+ <=> (S)-2-Acetolactate + NADPH + H+ (R04439, EC 1.1.1.86). Catalysed by ketol-acid reductoisomerase: ilvC.
Step 4: (R)-2,3-Dihydroxy-3-methylbutanoate <=> 3-Methyl-2-oxobutanoic acid. (R)-2,3-Dihydroxy-3-methylbutanoate <=> 3-Methyl-2-oxobutanoic acid + H2O (R04441, EC 4.2.1.9). Catalysed by dihydroxy-acid dehydratase: ilvD (AZKH_3878).
Step 5: 3-Methyl-2-oxobutanoic acid <=> L-Valine. L-Valine + 2-Oxoglutarate <=> 3-Methyl-2-oxobutanoic acid + L-Glutamate (R01214, EC 2.6.1.42). Catalysed by branched-chain amino acid aminotransferase: ilvE (AZKH_1030).
Step 6: New starting compound: 2-Oxobutanoate <=> (S)-2-Aceto-2-hydroxybutanoate. Pyruvate + 2-Oxobutanoate <=> (S)-2-Aceto-2-hydroxybutanoate + CO2 (R08648, EC 2.2.1.6). Catalysed by acetolactate synthase I/II/III large subunit: AZKH_1438, AZKH_1954, ilvB, ilvI, AZKH_p0544; acetolactate synthase I/III small subunit: ilvN, ilvH.
Step 7: (S)-2-Aceto-2-hydroxybutanoate <=> (R)-3-Hydroxy-3-methyl-2-oxopentanoate (R05069, EC 1.1.1.86). Catalysed by ketol-acid reductoisomerase: ilvC.
Step 8: (R)-3-Hydroxy-3-methyl-2-oxopentanoate <=> (R)-2,3-Dihydroxy-3-methylpentanoate. (R)-2,3-Dihydroxy-3-methylpentanoate + NADP+ <=> (R)-3-Hydroxy-3-methyl-2-oxopentanoate + NADPH + H+ (R05068, EC 1.1.1.86). Catalysed by ketol-acid reductoisomerase: ilvC.
Step 9: (R)-2,3-Dihydroxy-3-methylpentanoate <=> (S)-3-Methyl-2-oxopentanoic acid. (R)-2,3-Dihydroxy-3-methylpentanoate <=> (S)-3-Methyl-2-oxopentanoic acid + H2O (R05070, EC 4.2.1.9). Catalysed by dihydroxy-acid dehydratase: ilvD.
Step 10: (S)-3-Methyl-2-oxopentanoic acid <=> L-Isoleucine. L-Isoleucine + 2-Oxoglutarate <=> (S)-3-Methyl-2-oxopentanoic acid + L-Glutamate (R02199, EC 2.6.1.42). Catalysed by branched-chain amino acid aminotransferase: ilvE.

Reaction sequence 2
Step 1: 5-Phospho-alpha-D-ribose 1-diphosphate <=> 1-(5-Phospho-D-ribosyl)-ATP. 1-(5-Phospho-D-ribosyl)-ATP + Diphosphate <=> ATP + 5-Phospho-alpha-D-ribose 1-diphosphate (R01071, EC 2.4.2.17). Catalysed by ATP phosphoribosyltransferase: hisG (AZKH_0754); ATP phosphoribosyltransferase regulatory subunit: hisZ (AZKH_0816).
Step 2: 1-(5-Phospho-D-ribosyl)-ATP <=> Phosphoribosyl-AMP. 1-(5-Phospho-D-ribosyl)-ATP + H2O <=> Phosphoribosyl-AMP + Diphosphate (R04035, EC 3.6.1.31). Catalysed by phosphoribosyl-ATP pyrophosphohydrolase: hisE (AZKH_0762).
Step 3: Phosphoribosyl-AMP <=> 5-(5-Phospho-D-ribosylaminoformimino)-1-(5-phosphoribosyl)-imidazole-4-carboxamide. Phosphoribosyl-AMP + H2O <=> 5-(5-Phospho-D-ribosylaminoformimino)-1-(5-phosphoribosyl)-imidazole-4-carboxamide (R04037, EC 3.5.4.19). Catalysed by phosphoribosyl-AMP cyclohydrolase: hisI (AZKH_0761).
Step 4: 5-(5-Phospho-D-ribosylaminoformimino)-1-(5-phosphoribosyl)-imidazole-4-carboxamide <=> N-(5'-Phospho-D-1'-ribulosylformimino)-5-amino-1-(5''-phospho-D-ribosyl)-4-imidazolecarboxamide (R04640, EC 5.3.1.16). Catalysed by phosphoribosylformimino-5-aminoimidazole carboxamide ribotide isomerase: hisA (AZKH_0759), hisA (AZKH_p0260).
Step 5: N-(5'-Phospho-D-1'-ribulosylformimino)-5-amino-1-(5''-phospho-D-ribosyl)-4-imidazolecarboxamide <=> D-erythro-1-(Imidazol-4-yl)glycerol 3-phosphate. N-(5'-Phospho-D-1'-ribulosylformimino)-5-amino-1-(5''-phospho-D-ribosyl)-4-imidazolecarboxamide + L-Glutamine <=> D-erythro-1-(Imidazol-4-yl)glycerol 3-phosphate + 1-(5'-Phosphoribosyl)-5-amino-4-imidazolecarboxamide + L-Glutamate (R04558, EC 4.3.2.10). Catalysed by imidazole glycerol-phosphate synthase subunit HisF: hisF (AZKH_0760); imidazole glycerol-phosphate synthase subunit HisH: hisH (AZKH_0758).
Step 6: D-erythro-1-(Imidazol-4-yl)glycerol 3-phosphate <=> 3-(Imidazol-4-yl)-2-oxopropyl phosphate. D-erythro-1-(Imidazol-4-yl)glycerol 3-phosphate <=> 3-(Imidazol-4-yl)-2-oxopropyl phosphate + H2O (R03457, EC 4.2.1.19). Catalysed by imidazoleglycerol-phosphate dehydratase: hisB (AZKH_0757).
Step 7: 3-(Imidazol-4-yl)-2-oxopropyl phosphate <=> L-Histidinol phosphate. L-Histidinol phosphate + 2-Oxoglutarate <=> 3-(Imidazol-4-yl)-2-oxopropyl phosphate + L-Glutamate (R03243, EC 2.6.1.9). Catalysed by histidinol-phosphate aminotransferase: hisC (AZKH_0756), AZKH_4412.
Step 8: L-Histidinol phosphate <=> L-Histidinol. L-Histidinol phosphate + H2O <=> L-Histidinol + Orthophosphate (R03013, EC 3.1.3.15). Catalysed by histidinol-phosphatase: AZKH_3454.
Step 9: L-Histidinol <=> L-Histidinal. L-Histidinol + NAD+ <=> L-Histidinal + NADH + H+ (R03012, EC 1.1.1.23). Catalysed by histidinol dehydrogenase: hisD (AZKH_0755).
Step 10: L-Histidinal <=> L-Histidine. L-Histidinal + H2O + NAD+ <=> L-Histidine + NADH + H+ (R01163, EC 1.1.1.23). Catalysed by histidinol dehydrogenase: hisD.

Reaction sequence 3
Step 1: L-Glutamate <=> L-Glutamyl-tRNA(Glu). tRNA(Glu) + L-Glutamate + ATP <=> L-Glutamyl-tRNA(Glu) + Diphosphate + AMP (R05578, EC 6.1.1.17). Catalysed by glutamyl-tRNA synthetase: gltX (AZKH_2132).
Step 2: L-Glutamyl-tRNA(Glu) <=> (S)-4-Amino-5-oxopentanoate. L-Glutamyl-tRNA(Glu) + NADPH + H+ <=> (S)-4-Amino-5-oxopentanoate + tRNA(Glu) + NADP+ (R04109, EC 1.2.1.70). Catalysed by glutamyl-tRNA reductase: hemA (AZKH_0880).
Step 3: (S)-4-Amino-5-oxopentanoate <=> 5-Aminolevulinate. 5-Aminolevulinate <=> (S)-4-Amino-5-oxopentanoate (R02272, EC 5.4.3.8). Catalysed by glutamate-1-semialdehyde 2,1-aminomutase: hemL (AZKH_3831).
Step 4: 5-Aminolevulinate <=> Porphobilinogen. 2 5-Aminolevulinate <=> Porphobilinogen + 2 H2O (R00036, EC 4.2.1.24). Catalysed by porphobilinogen synthase: hemB (AZKH_0991).
Step 5: Porphobilinogen <=> Hydroxymethylbilane. 4 Porphobilinogen + H2O <=> Hydroxymethylbilane + 4 Ammonia (R00084, EC 2.5.1.61). Catalysed by hydroxymethylbilane synthase: hemC (AZKH_0913).
Step 6: Hydroxymethylbilane <=> Uroporphyrinogen III. Hydroxymethylbilane <=> Uroporphyrinogen III + H2O (R03165, EC 4.2.1.75). Catalysed by uroporphyrinogen-III synthase: hemD (AZKH_0914).
Step 7: Uroporphyrinogen III <=> Coproporphyrinogen III. Uroporphyrinogen III <=> Coproporphyrinogen III + 4 CO2 (R03197, EC 4.1.1.37). Catalysed by uroporphyrinogen decarboxylase: hemE (AZKH_4580), hemE (AZKH_p0248).
Step 8: Coproporphyrinogen III <=> Protoporphyrinogen IX. Coproporphyrinogen III + Oxygen <=> Protoporphyrinogen IX + 2 CO2 + 2 H2O (R03220, EC 1.3.3.3). Catalysed by coproporphyrinogen III oxidase: hemF (AZKH_0917). Alternatively: Coproporphyrinogen III + 2 S-Adenosyl-L-methionine <=> Protoporphyrinogen IX + 2 CO2 + 2 L-Methionine + 2 5'-Deoxyadenosine (R06895, EC 1.3.98.3). Catalysed by oxygen-independent coproporphyrinogen III oxidase: hemNa (AZKH_3205).
Step 9: Protoporphyrinogen IX => Protoporphyrin. Protoporphyrinogen IX + 3 Acceptor <=> Protoporphyrin + 3 Reduced acceptor (R12605, EC 1.3.99.-). Catalysed by protoporphyrinogen IX oxidase: AZKH_3852.
Step 10: Protoporphyrin <=> Heme. Protoporphyrin + Fe2+ <=> Heme + 2 H+ (R00310, EC 4.98.1.1). Catalysed by protoporphyrin/coproporphyrin ferrochelatase: hemH (AZKH_3089).

Reaction sequence 4
Step 1: GTP <=> 2,5-Diamino-6-(5-phospho-D-ribosylamino)pyrimidin-4(3H)-one. GTP + 4 H2O <=> Formate + 2,5-Diamino-6-(5-phospho-D-ribosylamino)pyrimidin-4(3H)-one + 2 Orthophosphate (R00425, EC 3.5.4.25). Catalysed by 3,4-dihydroxy 2-butanone 4-phosphate synthase / GTP cyclohydrolase II: ribAB (AZKH_0441).
Step 2: 2,5-Diamino-6-(5-phospho-D-ribosylamino)pyrimidin-4(3H)-one <=> 5-Amino-6-(5'-phosphoribosylamino)uracil. 2,5-Diamino-6-(5-phospho-D-ribosylamino)pyrimidin-4(3H)-one + H2O <=> 5-Amino-6-(5'-phosphoribosylamino)uracil + Ammonia (R03459, EC 3.5.4.26). Catalysed by diaminohydroxyphosphoribosylaminopyrimidine deaminase / 5-amino-6-(5-phosphoribosylamino)uracil reductase: ribD (AZKH_1007).
Step 3: 5-Amino-6-(5'-phosphoribosylamino)uracil <=> 5-Amino-6-(5'-phospho-D-ribitylamino)uracil. 5-Amino-6-(5'-phospho-D-ribitylamino)uracil + NADP+ <=> 5-Amino-6-(5'-phosphoribosylamino)uracil + NADPH + H+ (R03458, EC 1.1.1.193). Catalysed by diaminohydroxyphosphoribosylaminopyrimidine deaminase / 5-amino-6-(5-phosphoribosylamino)uracil reductase: ribD.
Step 4: 5-Amino-6-(5'-phospho-D-ribitylamino)uracil <=> 5-Amino-6-(1-D-ribitylamino)uracil. 5-Amino-6-(5'-phospho-D-ribitylamino)uracil + H2O <=> 5-Amino-6-(1-D-ribitylamino)uracil + Orthophosphate (R07280, EC 3.1.3.104). Catalysed by FMN hydrolase / 5-amino-6-(5-phospho-D-ribitylamino)uracil phosphatase: AZKH_p0112.
Step 5: New starting compound: D-Ribulose 5-phosphate <=> L-3,4-Dihydroxybutan-2-one 4-phosphate. D-Ribulose 5-phosphate <=> L-3,4-Dihydroxybutan-2-one 4-phosphate + Formate (R07281, EC 4.1.99.12). Catalysed by 3,4-dihydroxy 2-butanone 4-phosphate synthase / GTP cyclohydrolase II: ribAB.
Step 6: 5-Amino-6-(1-D-ribitylamino)uracil + L-3,4-Dihydroxybutan-2-one 4-phosphate <=> 6,7-Dimethyl-8-(D-ribityl)lumazine. 5-Amino-6-(1-D-ribitylamino)uracil + L-3,4-Dihydroxybutan-2-one 4-phosphate <=> 6,7-Dimethyl-8-(D-ribityl)lumazine + 2 H2O + Orthophosphate (R04457, EC 2.5.1.78). Catalysed by 6,7-dimethyl-8-ribityllumazine synthase: ribH (AZKH_0440).
Step 7: 6,7-Dimethyl-8-(D-ribityl)lumazine <=> Riboflavin. 2 6,7-Dimethyl-8-(D-ribityl)lumazine <=> Riboflavin + 5-Amino-6-(1-D-ribitylamino)uracil (R00066, EC 2.5.1.9). Catalysed by riboflavin synthase: ribE (AZKH_0442).
Step 8: Riboflavin <=> FMN. ATP + Riboflavin <=> ADP + FMN (R00549, EC 2.7.1.26). Catalysed by riboflavin kinase / FMN adenylyltransferase: ribF (AZKH_1198).
Step 9: FMN <=> FAD. ATP + FMN <=> Diphosphate + FAD (R00161, EC 2.7.7.2). Catalysed by riboflavin kinase / FMN adenylyltransferase: ribF.

Reaction sequence 5
Step 1: Chorismate <=> 4-Hydroxybenzoate. 4-Hydroxybenzoate + Pyruvate <=> Chorismate (R01302, EC 4.1.3.40). Catalysed by chorismate lyase: ubiC (AZKH_4237); chorismate lyase / 3-hydroxybenzoate synthase: AZKH_1770.
Step 2: 4-Hydroxybenzoate + all-trans-Polyprenyl diphosphate <=> 4-Hydroxy-3-polyprenylbenzoate. all-trans-Polyprenyl diphosphate + 4-Hydroxybenzoate <=> 4-Hydroxy-3-polyprenylbenzoate + Diphosphate (R05000, EC 2.5.1.39). Catalysed by 4-hydroxybenzoate polyprenyltransferase: ubiA (AZKH_4236).
Step 3: 4-Hydroxy-3-polyprenylbenzoate <=> 2-Polyprenylphenol. 2-Polyprenylphenol + CO2 <=> 4-Hydroxy-3-polyprenylbenzoate (R04985, EC 4.1.1.98). Catalysed by 4-hydroxy-3-polyprenylbenzoate decarboxylase: ubiD (AZKH_4233); flavin prenyltransferase: ubiX (AZKH_4469), ubiX (AZKH_p0137).
Step 4: 2-Polyprenylphenol <=> 2-Polyprenyl-6-hydroxyphenol. 2-Polyprenylphenol + NADPH + H+ + Oxygen <=> 2-Polyprenyl-6-hydroxyphenol + NADP+ + H2O (R08768, EC 1.14.13.240). Catalysed by 2-polyprenylphenol 6-hydroxylase: AZKH_0661.
Step 5: 2-Polyprenyl-6-hydroxyphenol <=> 2-Polyprenyl-6-methoxyphenol. 2-Polyprenyl-6-hydroxyphenol + S-Adenosyl-L-methionine <=> 2-Polyprenyl-6-methoxyphenol + S-Adenosyl-L-homocysteine (R08769, EC 2.1.1.222). Catalysed by 2-polyprenyl-6-hydroxyphenyl methylase / 3-demethylubiquinone-9 3-methyltransferase: ubiG (AZKH_3564).
Step 6: 2-Polyprenyl-6-methoxyphenol <=> 2-Methoxy-6-all-trans-polyprenyl-1,4-benzoquinol. 2-Polyprenyl-6-methoxyphenol + Oxygen <=> 2-Methoxy-6-all-trans-polyprenyl-1,4-benzoquinol + H2O (R12658, EC 1.14.13.-). Catalysed by 2-octaprenyl-6-methoxyphenol hydroxylase: ubiH (AZKH_0923).
Step 7: 2-Methoxy-6-all-trans-polyprenyl-1,4-benzoquinol <=> 5-Methoxy-2-methyl-3-(all-trans-polyprenyl)benzene-1,4-diol. S-Adenosyl-L-methionine + 2-Methoxy-6-all-trans-polyprenyl-1,4-benzoquinol <=> S-Adenosyl-L-homocysteine + 5-Methoxy-2-methyl-3-(all-trans-polyprenyl)benzene-1,4-diol (R09737, EC 2.1.1.201). Catalysed by demethylmenaquinone methyltransferase / 2-methoxy-6-polyprenyl-1,4-benzoquinol methylase: ubiE (AZKH_0121).
Step 8: 5-Methoxy-2-methyl-3-(all-trans-polyprenyl)benzene-1,4-diol <=> 3-Demethylubiquinol. 5-Methoxy-2-methyl-3-(all-trans-polyprenyl)benzene-1,4-diol + Reduced acceptor + Oxygen <=> 3-Demethylubiquinol + Acceptor + H2O (R12067, EC 1.14.99.60). Catalysed by 3-demethoxyubiquinol 3-hydroxylase: AZKH_1054.
Step 9: 3-Demethylubiquinol <=> Ubiquinol. S-Adenosyl-L-methionine + 3-Demethylubiquinol <=> S-Adenosyl-L-homocysteine + Ubiquinol (R12657, EC 2.1.1.64). Catalysed by 2-polyprenyl-6-hydroxyphenyl methylase / 3-demethylubiquinone-9 3-methyltransferase: ubiG.

Reaction sequence 6
Step 1: Chorismate <=> 4-Hydroxybenzoate. Reaction R01302 (ubiC, AZKH_1770), as in step 1 of reaction sequence 5.
Step 2: 4-Hydroxybenzoate + all-trans-Polyprenyl diphosphate <=> 4-Hydroxy-3-polyprenylbenzoate. Reaction R05000 (ubiA), as in step 2 of reaction sequence 5.
Step 3: 4-Hydroxy-3-polyprenylbenzoate <=> 2-Polyprenylphenol. Reaction R04985 (ubiD, ubiX), as in step 3 of reaction sequence 5.
Step 4: 2-Polyprenylphenol <=> 2-Polyprenyl-6-hydroxyphenol. 2-Polyprenylphenol + Prephenate + Acceptor <=> 2-Polyprenyl-6-hydroxyphenol + Phenylpyruvate + CO2 + Reduced acceptor (R13439, EC 1.97.1.15). Catalysed by 2-(all-trans-polyprenyl)phenol 6-hydroxylase (prephenate) UbiU: AZKH_0483; 2-(all-trans-polyprenyl)phenol 6-hydroxylase (prephenate) UbiV: AZKH_0482.
Step 5: 2-Polyprenyl-6-hydroxyphenol <=> 2-Polyprenyl-6-methoxyphenol. Reaction R08769 (ubiG), as in step 5 of reaction sequence 5.
Step 6: 2-Polyprenyl-6-methoxyphenol <=> 2-Methoxy-6-all-trans-polyprenyl-1,4-benzoquinol. 2-Polyprenyl-6-methoxyphenol + Prephenate + Acceptor <=> 2-Methoxy-6-all-trans-polyprenyl-1,4-benzoquinol + Phenylpyruvate + CO2 + Reduced acceptor (R13440, EC 1.97.1.15). Catalysed by 2-(all-trans-polyprenyl)phenol 6-hydroxylase (prephenate) UbiU: AZKH_0483; 2-(all-trans-polyprenyl)phenol 6-hydroxylase (prephenate) UbiV: AZKH_0482.
Step 7: 2-Methoxy-6-all-trans-polyprenyl-1,4-benzoquinol <=> 5-Methoxy-2-methyl-3-(all-trans-polyprenyl)benzene-1,4-diol. Reaction R09737 (ubiE), as in step 7 of reaction sequence 5.
Step 8: 5-Methoxy-2-methyl-3-(all-trans-polyprenyl)benzene-1,4-diol <=> 3-Demethylubiquinol. 5-Methoxy-2-methyl-3-(all-trans-polyprenyl)benzene-1,4-diol + Prephenate + Acceptor <=> 3-Demethylubiquinol + Phenylpyruvate + CO2 + Reduced acceptor (R13441, EC 1.97.1.15). Catalysed by 2-(all-trans-polyprenyl)phenol 6-hydroxylase (prephenate) UbiU: AZKH_0483; 2-(all-trans-polyprenyl)phenol 6-hydroxylase (prephenate) UbiV: AZKH_0482.
Step 9: 3-Demethylubiquinol <=> Ubiquinol. Reaction R12657 (ubiG), as in step 9 of reaction sequence 5.

Reaction sequence 7
Step 1: Phosphoenolpyruvate + D-Erythrose 4-phosphate <=> 2-Dehydro-3-deoxy-D-arabino-heptonate 7-phosphate. Phosphoenolpyruvate + D-Erythrose 4-phosphate + H2O <=> 2-Dehydro-3-deoxy-D-arabino-heptonate 7-phosphate + Orthophosphate (R01826, EC 2.5.1.54). Catalysed by 3-deoxy-7-phosphoheptulonate synthase: aroG (AZKH_1022), aroA (AZKH_2403).
Step 2: 2-Dehydro-3-deoxy-D-arabino-heptonate 7-phosphate <=> 3-Dehydroquinate. 2-Dehydro-3-deoxy-D-arabino-heptonate 7-phosphate <=> 3-Dehydroquinate + Orthophosphate (R03083, EC 4.2.3.4). Catalysed by 3-dehydroquinate synthase: aroB (AZKH_4215).
Step 3: 3-Dehydroquinate <=> 3-Dehydroshikimate. 3-Dehydroquinate <=> 3-Dehydroshikimate + H2O (R03084, EC 4.2.1.10). Catalysed by 3-dehydroquinate dehydratase I: aroD (AZKH_p0542); 3-dehydroquinate dehydratase II: aroQ (AZKH_3745).
Step 4: 3-Dehydroshikimate <=> Shikimate. Shikimate + NADP+ <=> 3-Dehydroshikimate + NADPH + H+ (R02413, EC 1.1.1.25). Catalysed by shikimate dehydrogenase: aroE (AZKH_3828).
Step 5: Shikimate <=> Shikimate 3-phosphate. ATP + Shikimate <=> ADP + Shikimate 3-phosphate (R02412, EC 2.7.1.71). Catalysed by shikimate kinase: aroK (AZKH_4216).
Step 6: Shikimate 3-phosphate <=> 5-O-(1-Carboxyvinyl)-3-phosphoshikimate. Phosphoenolpyruvate + Shikimate 3-phosphate <=> Orthophosphate + 5-O-(1-Carboxyvinyl)-3-phosphoshikimate (R03460, EC 2.5.1.19). Catalysed by 3-phosphoshikimate 1-carboxyvinyltransferase: aroO (AZKH_3556).
Step 7: 5-O-(1-Carboxyvinyl)-3-phosphoshikimate <=> Chorismate. 5-O-(1-Carboxyvinyl)-3-phosphoshikimate <=> Chorismate + Orthophosphate (R01714, EC 4.2.3.5). Catalysed by chorismate synthase: aroC (AZKH_3119).

Reaction sequence 8
Step 1: Chorismate <=> Anthranilate. Chorismate + Ammonia <=> Anthranilate + Pyruvate + H2O (R00985, EC 4.1.3.27). Catalysed by anthranilate synthase component I: trpE (AZKH_3673); anthranilate synthase component II: trpG (AZKH_3672). Alternatively: Chorismate + L-Glutamine <=> Anthranilate + Pyruvate + L-Glutamate (R00986, EC 4.1.3.27). Catalysed by anthranilate synthase component I: trpE; anthranilate synthase component II: trpG.
Step 2: Anthranilate <=> N-(5-Phospho-D-ribosyl)anthranilate. N-(5-Phospho-D-ribosyl)anthranilate + Diphosphate <=> Anthranilate + 5-Phospho-alpha-D-ribose 1-diphosphate (R01073, EC 2.4.2.18). Catalysed by anthranilate phosphoribosyltransferase: trpD (AZKH_3671).
Step 3: N-(5-Phospho-D-ribosyl)anthranilate <=> 1-(2-Carboxyphenylamino)-1-deoxy-D-ribulose 5-phosphate (R03509, EC 5.3.1.24). Catalysed by phosphoribosylanthranilate isomerase: trpF (AZKH_3109).
Step 4: 1-(2-Carboxyphenylamino)-1-deoxy-D-ribulose 5-phosphate <=> Indoleglycerol phosphate. 1-(2-Carboxyphenylamino)-1-deoxy-D-ribulose 5-phosphate <=> Indoleglycerol phosphate + CO2 + H2O (R03508, EC 4.1.1.48). Catalysed by indole-3-glycerol phosphate synthase: trpC (AZKH_3670).
Step 5: Indoleglycerol phosphate <=> L-Tryptophan. L-Serine + Indoleglycerol phosphate <=> L-Tryptophan + D-Glyceraldehyde 3-phosphate + H2O (R02722, EC 4.2.1.20). Catalysed by tryptophan synthase alpha chain: trpA (AZKH_3107); tryptophan synthase beta chain: trpB (AZKH_3108); tryptophan synthase beta chain: trpB (AZKH_0671).

Reaction sequence 9
Step 1: Acetyl-CoA + Oxaloacetate <=> Citrate. Citrate + CoA <=> Acetyl-CoA + H2O + Oxaloacetate (R00351, EC 2.3.3.1). Catalysed by citrate synthase: gltA (AZKH_1823).
Step 2: Citrate <=> cis-Aconitate. Citrate <=> cis-Aconitate + H2O (R01325, EC 4.2.1.3). Catalysed by aconitate hydratase 2 / 2-methylisocitrate dehydratase: acnB (AZKH_2970); aconitate hydratase A / 2-methylisocitrate dehydratase: acnA (AZKH_1477).
Step 3: cis-Aconitate <=> Isocitrate. Isocitrate <=> cis-Aconitate + H2O (R01900, EC 4.2.1.3). Catalysed by aconitate hydratase 2 / 2-methylisocitrate dehydratase: acnB; aconitate hydratase A / 2-methylisocitrate dehydratase: acnA.
Step 4: Isocitrate <=> Glyoxylate. Isocitrate <=> Succinate + Glyoxylate (R00479, EC 4.1.3.1). Catalysed by isocitrate/methylisocitrate lyase: aceA (AZKH_1214).
Step 5: Acetyl-CoA + Glyoxylate <=> (S)-Malate. (S)-Malate + CoA <=> Acetyl-CoA + H2O + Glyoxylate (R00472, EC 2.3.3.9). Catalysed by malate synthase: glcB (AZKH_1241).
Step 6: (S)-Malate <=> Oxaloacetate. (S)-Malate + NAD+ <=> Oxaloacetate + NADH + H+ (R00342, EC 1.1.1.37). Catalysed by malate dehydrogenase: mdh (AZKH_1816).

Reaction sequence 10
Step 1: L-Aspartate <=> 4-Phospho-L-aspartate. ATP + L-Aspartate <=> ADP + 4-Phospho-L-aspartate (R00480, EC 2.7.2.4). Catalysed by aspartate kinase: lysC (AZKH_3488).
Step 2: 4-Phospho-L-aspartate <=> L-Aspartate 4-semialdehyde. L-Aspartate 4-semialdehyde + Orthophosphate + NADP+ <=> 4-Phospho-L-aspartate + NADPH + H+ (R02291, EC 1.2.1.11). Catalysed by aspartate-semialdehyde dehydrogenase: asd (AZKH_3113).
Step 3: L-Aspartate 4-semialdehyde <=> L-Homoserine. L-Homoserine + NAD+ <=> L-Aspartate 4-semialdehyde + NADH + H+ (R01773, EC 1.1.1.3). Catalysed by homoserine dehydrogenase: thrA (AZKH_2956). Alternatively: L-Homoserine + NADP+ <=> L-Aspartate 4-semialdehyde + NADPH + H+ (R01775, EC 1.1.1.3). Catalysed by homoserine dehydrogenase: thrA.
Step 4: L-Homoserine <=> O-Phospho-L-homoserine. ATP + L-Homoserine <=> ADP + O-Phospho-L-homoserine (R01771, EC 2.7.1.39). Catalysed by phosphoserine / homoserine phosphotransferase: thrH (AZKH_4427); homoserine kinase type II: thrB (AZKH_0587).
Step 5: O-Phospho-L-homoserine <=> L-Threonine. O-Phospho-L-homoserine + H2O <=> L-Threonine + Orthophosphate (R01466, EC 4.2.3.1). Catalysed by threonine synthase: thrC (AZKH_2955).

Reaction sequence 11
Step 1: 3-Methyl-2-oxobutanoic acid + Acetyl-CoA <=> alpha-Isopropylmalate. alpha-Isopropylmalate + CoA <=> Acetyl-CoA + 3-Methyl-2-oxobutanoic acid + H2O (R01213, EC 2.3.3.13). Catalysed by 2-isopropylmalate synthase: leuA (AZKH_3386), leuA (AZKH_3478).
Step 2: alpha-Isopropylmalate <=> (2R,3S)-3-Isopropylmalate. alpha-Isopropylmalate <=> 2-Isopropylmaleate + H2O (R03968, EC 4.2.1.33). Catalysed by 3-isopropylmalate/(R)-2-methylmalate dehydratase large subunit: leuC (AZKH_2564), leuC (AZKH_3116); 3-isopropylmalate/(R)-2-methylmalate dehydratase small subunit: leuD (AZKH_2563), leuD (AZKH_3115). Then: (2R,3S)-3-Isopropylmalate <=> 2-Isopropylmaleate + H2O (R04001, EC 4.2.1.33). Catalysed by 3-isopropylmalate/(R)-2-methylmalate dehydratase large subunit: leuC; 3-isopropylmalate/(R)-2-methylmalate dehydratase small subunit: leuD.
Step 3: (2R,3S)-3-Isopropylmalate => 4-Methyl-2-oxopentanoate. (2R,3S)-3-Isopropylmalate + NAD+ <=> (2S)-2-Isopropyl-3-oxosuccinate + NADH + H+ (R04426, EC 1.1.1.85). Catalysed by 3-isopropylmalate dehydrogenase: leuB (AZKH_3114). Then: 4-Methyl-2-oxopentanoate + CO2 <=> (2S)-2-Isopropyl-3-oxosuccinate (R01652). Non-enzymatic.

Reaction sequence 12
Step 1: D-Glucose 1-phosphate <=> dTDP-glucose. dTTP + D-Glucose 1-phosphate <=> Diphosphate + dTDP-glucose (R02328, EC 2.7.7.24). Catalysed by glucose-1-phosphate thymidylyltransferase: rmlA (AZKH_4229).
Step 2: dTDP-glucose <=> dTDP-4-oxo-6-deoxy-D-glucose. dTDP-glucose <=> dTDP-4-oxo-6-deoxy-D-glucose + H2O (R06513, EC 4.2.1.46). Catalysed by dTDP-glucose 4,6-dehydratase: rmlB (AZKH_4230).
Step 3: dTDP-4-oxo-6-deoxy-D-glucose <=> dTDP-4-dehydro-beta-L-rhamnose (R06514, EC 5.1.3.13). Catalysed by dTDP-4-dehydrorhamnose 3,5-epimerase: rmlC (AZKH_4228).
Step 4: dTDP-4-dehydro-beta-L-rhamnose <=> dTDP-L-rhamnose. dTDP-L-rhamnose + NADP+ <=> dTDP-4-dehydro-beta-L-rhamnose + NADPH + H+ (R02777, EC 1.1.1.133). Catalysed by dTDP-4-dehydrorhamnose reductase: rmlD (AZKH_4227).

Reaction sequence 13
Step 1: Chorismate <=> Prephenate (R01715, EC 5.4.99.5). Catalysed by chorismate mutase / prephenate dehydratase: pheA (AZKH_3558).
Step 2: Prephenate <=> Phenylpyruvate. Prephenate <=> Phenylpyruvate + H2O + CO2 (R01373, EC 4.2.1.51). Catalysed by chorismate mutase / prephenate dehydratase: pheA.
Step 3: Phenylpyruvate <=> L-Phenylalanine. L-Phenylalanine + 2-Oxoglutarate <=> Phenylpyruvate + L-Glutamate (R00694, EC 2.6.1.57, 2.6.1.9). Catalysed by histidinol-phosphate aminotransferase: hisC, AZKH_4412; aromatic-amino-acid transaminase: AZKH_0438, tyrB (AZKH_2862).

Reaction sequence 14
Step 1: L-Serine <=> O-Acetyl-L-serine. L-Serine + Acetyl-CoA <=> O-Acetyl-L-serine + CoA (R00586, EC 2.3.1.30). Catalysed by serine O-acetyltransferase: AZKH_0944, cysE (AZKH_2818), nifP (AZKH_4104).
Step 2: O-Acetyl-L-serine + Hydrogen sulfide <=> L-Cysteine. O-Acetyl-L-serine + Hydrogen sulfide <=> L-Cysteine + Acetate (R00897, EC 2.5.1.47). Catalysed by cysteine synthase: cysK (AZKH_3261).

Reaction sequence 15 (genes listed for only part of it)
Step 1: D-Glyceraldehyde 3-phosphate + Pyruvate <=> 1-Deoxy-D-xylulose 5-phosphate. Pyruvate + D-Glyceraldehyde 3-phosphate <=> 1-Deoxy-D-xylulose 5-phosphate + CO2 (R05636, EC 2.2.1.7). Catalysed by 1-deoxy-D-xylulose-5-phosphate synthase: dxs (AZKH_1187).
Step 2: 1-Deoxy-D-xylulose 5-phosphate <=> 2-C-Methyl-D-erythritol 4-phosphate. 2-C-Methyl-D-erythritol 4-phosphate + NADP+ <=> 1-Deoxy-D-xylulose 5-phosphate + NADPH + H+ (R05688, EC 1.1.1.267). Catalysed by 1-deoxy-D-xylulose-5-phosphate reductoisomerase: dxr (AZKH_2384).
Step 3: 2-C-Methyl-D-erythritol 4-phosphate <=> 4-(Cytidine 5'-diphospho)-2-C-methyl-D-erythritol. 2-C-Methyl-D-erythritol 4-phosphate + CTP <=> 4-(Cytidine 5'-diphospho)-2-C-methyl-D-erythritol + Diphosphate (R05633, EC 2.7.7.60). Catalysed by 2-C-methyl-D-erythritol 4-phosphate cytidylyltransferase: ispD (AZKH_2762).
Step 4: 4-(Cytidine 5'-diphospho)-2-C-methyl-D-erythritol <=> 2-Phospho-4-(cytidine 5'-diphospho)-2-C-methyl-D-erythritol. 4-(Cytidine 5'-diphospho)-2-C-methyl-D-erythritol + ATP <=> 2-Phospho-4-(cytidine 5'-diphospho)-2-C-methyl-D-erythritol + ADP (R05634, EC 2.7.1.148). Catalysed by 4-diphosphocytidyl-2-C-methyl-D-erythritol kinase: ipk (AZKH_0695).
Step 5: 2-Phospho-4-(cytidine 5'-diphospho)-2-C-methyl-D-erythritol <=> 2-C-Methyl-D-erythritol 2,4-cyclodiphosphate. 2-Phospho-4-(cytidine 5'-diphospho)-2-C-methyl-D-erythritol <=> 2-C-Methyl-D-erythritol 2,4-cyclodiphosphate + CMP (R05637, EC 4.6.1.12). Catalysed by 2-C-methyl-D-erythritol 2,4-cyclodiphosphate synthase: ispF (AZKH_2761).
Step 6: 2-C-Methyl-D-erythritol 2,4-cyclodiphosphate <=> 1-Hydroxy-2-methyl-2-butenyl 4-diphosphate. 2-C-Methyl-D-erythritol 2,4-cyclodiphosphate + 2 Reduced ferredoxin <=> 1-Hydroxy-2-methyl-2-butenyl 4-diphosphate + H2O + 2 Oxidized ferredoxin (R08689, EC 1.17.7.1). Catalysed by (E)-4-hydroxy-3-methylbut-2-enyl-diphosphate synthase: ispG (AZKH_0806). Alternatively: 1-Hydroxy-2-methyl-2-butenyl 4-diphosphate + H2O + Oxidized flavodoxin <=> 2-C-Methyl-D-erythritol 2,4-cyclodiphosphate + Reduced flavodoxin (R10859, EC 1.17.7.3). Catalysed by (E)-4-hydroxy-3-methylbut-2-enyl-diphosphate synthase: ispG.
Step 7: 1-Hydroxy-2-methyl-2-butenyl 4-diphosphate <=> Isopentenyl diphosphate. 1-Hydroxy-2-methyl-2-butenyl 4-diphosphate + 2 Reduced ferredoxin + 2 H+ <=> Isopentenyl diphosphate + 2 Oxidized ferredoxin + H2O (R05884, EC 1.17.7.4). Catalysed by 4-hydroxy-3-methylbut-2-en-1-yl diphosphate reductase: ispH (AZKH_1194).
Step 8: Isopentenyl diphosphate <=> Dimethylallyl diphosphate. Reaction R01123. No gene is listed for this step.

Reaction sequence 16
Step 1: L-Aspartate <=> 4-Phospho-L-aspartate. Reaction R00480 (lysC), as in step 1 of reaction sequence 10.
Step 2: 4-Phospho-L-aspartate <=> L-Aspartate 4-semialdehyde. Reaction R02291 (asd), as in step 2 of reaction sequence 10.
Step 3: L-Aspartate 4-semialdehyde <=> (2S,4S)-4-Hydroxy-2,3,4,5-tetrahydrodipicolinate. L-Aspartate 4-semialdehyde + Pyruvate <=> (2S,4S)-4-Hydroxy-2,3,4,5-tetrahydrodipicolinate + H2O (R10147, EC 4.3.3.7). Catalysed by 4-hydroxy-tetrahydrodipicolinate synthase: dapA (AZKH_3520), dapA (AZKH_p0505).

This pathway is Biosynthesis of secondary metabolites - Azoarcus sp. KH32C.
KEGG pathway aza01110
Class: Pathway map
